Citric Acid Cycle in an organism or community that the file does not name
Subsystem of M_barkeri_model_iMG746_trimmed (MathCancer/PhysiCell), a genome-scale metabolic model of an organism or community that the file does not name. It holds 9 reactions and 12 genes.

reaction | equation | compartment | EC | gene rule | PMID
fumarase | Fumarate + H2O -> L-Malate | cytoplasm | 4.2.1.2 | Mbar_A0425 or (Mbar_A2417 and Mbar_A2418) | -
malate dehydrogenase | L-Malate + Nicotinamide-adenine-dinucleotide <-> H + Nicotinamide-adenine-dinucleotide--reduced + Oxaloacetate | cytoplasm | 1.1.1.299, 1.1.1.37 | Mbar_A1748 | -
citrate synthase | Acetyl-CoA + H2O + Oxaloacetate -> Citrate + Coenzyme-A + H | cytoplasm | 2.3.3.1, 2.3.3.16, 2.3.3.3 | Mbar_A0715 | -
citrate hydro-lyase (cis-aconitate-forming) | Citrate -> H2O + cis-Aconitate | cytoplasm | 4.2.1.3 | Mbar_A0714 or (Mbar_A0244 and Mbar_A1961) | -
isocitrate hydro-lyase (cis-aconitate-forming) | H2O + cis-Aconitate -> Isocitrate | cytoplasm | 4.2.1.3 | Mbar_A0714 or (Mbar_A0244 and Mbar_A1961) | -
Isocitrate:NADP+ oxidoreductase (decarboxylating) | Isocitrate + Nicotinamide-adenine-dinucleotide-phosphate -> H + Nicotinamide-adenine-dinucleotide-phosphate--reduced + Oxalosuccinate | cytoplasm | - | Mbar_A0623 | -
Oxalosuccinate carboxy-lyase (2-oxoglutarate-forming) | H + Oxalosuccinate -> 2-Oxoglutarate + CO2 | cytoplasm | - | Mbar_A0623 | -
2 oxoglutarate synthase reversible | 2-Oxoglutarate + Coenzyme-A + 2 ferredoxin-oxidized-24Fe-4S -> CO2 + 2 ferredoxin-reduced-24Fe-4S + H + Succinyl-CoA | cytoplasm | - | Mbar_A2214 and Mbar_A2215 | -
PEP carboxylase | CO2 + H2O + Phosphoenolpyruvate -> H + Oxaloacetate + Phosphate | cytoplasm | 4.1.1.31 | Mbar_A2632 | -